# Terpenoid backbone biosynthesis - Wolbachia endosymbiont of Dirofilaria (Dirofilaria) immitis
KEGG pathway wef00900
Organism: Wolbachia endosymbiont of Dirofilaria (Dirofilaria) immitis (Prokaryotes > Bacteria > Alphaproteobacteria > Wolbachia)
Genes are placed on KEGG's reference pathway by orthology. The organism may not use every step.
Class: Metabolism > Metabolism of terpenoids and polyketides

Terpenoids, also known as isoprenoids, are a large class of natural products consisting of isoprene (C5) units. There are two biosynthetic pathways, the mevalonate pathway and the non-mevalonate pathway or the MEP/DOXP pathway, for the terpenoid building blocks: isopentenyl diphosphate (IPP) and dimethylallyl diphosphate (DMAPP). The action of prenyltransferases then generates higher-order building blocks: geranyl diphosphate (GPP), farsenyl diphosphate (FPP), and geranylgeranyl diphosphate (GGPP), which are the precursors of monoterpenoids (C10), sesquiterpenoids (C15), and diterpenoids (C20), respectively. Condensation of these building blocks gives rise to the precursors of sterols (C30) and carotenoids (C40). The MEP/DOXP pathway is absent in higher animals and fungi, but in green plants the MEP/DOXP and mevalonate pathways co-exist in separate cellular compartments. The MEP/DOXP pathway, operating in the plastids, is responsible for the formation of essential oil monoterpenes and linalyl acetate, some sesquiterpenes, diterpenes, and carotenoids and phytol. The mevalonate pathway, operating in the cytosol, gives rise to triterpenes, sterols, and most sesquiterpenes.

## C5 isoprenoid biosynthesis, non-mevalonate pathway (module M00096, partly present)
Step 1: D-Glyceraldehyde 3-phosphate + Pyruvate <=> 1-Deoxy-D-xylulose 5-phosphate. Reaction R05636. No gene is listed for this step.
Step 2: 1-Deoxy-D-xylulose 5-phosphate => 2-C-Methyl-D-erythritol 4-phosphate. 2-C-Methyl-D-erythritol 4-phosphate + NADP+ <=> 1-Deoxy-D-xylulose 5-phosphate + NADPH + H+ (R05688, EC 1.1.1.267). Catalysed by 1-deoxy-D-xylulose-5-phosphate reductoisomerase: GOY12_01860.
Step 3: 2-C-Methyl-D-erythritol 4-phosphate => 4-(Cytidine 5'-diphospho)-2-C-methyl-D-erythritol. 2-C-Methyl-D-erythritol 4-phosphate + CTP <=> 4-(Cytidine 5'-diphospho)-2-C-methyl-D-erythritol + Diphosphate (R05633, EC 2.7.7.60). Catalysed by 2-C-methyl-D-erythritol 4-phosphate cytidylyltransferase / 2-C-methyl-D-erythritol 2,4-cyclodiphosphate synthase: ispD (GOY12_00150).
Step 4: 4-(Cytidine 5'-diphospho)-2-C-methyl-D-erythritol => 2-Phospho-4-(cytidine 5'-diphospho)-2-C-methyl-D-erythritol. 4-(Cytidine 5'-diphospho)-2-C-methyl-D-erythritol + ATP <=> 2-Phospho-4-(cytidine 5'-diphospho)-2-C-methyl-D-erythritol + ADP (R05634, EC 2.7.1.148). Catalysed by 4-diphosphocytidyl-2-C-methyl-D-erythritol kinase: GOY12_01890.
Step 5: 2-Phospho-4-(cytidine 5'-diphospho)-2-C-methyl-D-erythritol => 2-C-Methyl-D-erythritol 2,4-cyclodiphosphate. 2-Phospho-4-(cytidine 5'-diphospho)-2-C-methyl-D-erythritol <=> 2-C-Methyl-D-erythritol 2,4-cyclodiphosphate + CMP (R05637, EC 4.6.1.12). Catalysed by 2-C-methyl-D-erythritol 4-phosphate cytidylyltransferase / 2-C-methyl-D-erythritol 2,4-cyclodiphosphate synthase: ispD.
Step 6: 2-C-Methyl-D-erythritol 2,4-cyclodiphosphate => 1-Hydroxy-2-methyl-2-butenyl 4-diphosphate. 2-C-Methyl-D-erythritol 2,4-cyclodiphosphate + 2 Reduced ferredoxin <=> 1-Hydroxy-2-methyl-2-butenyl 4-diphosphate + H2O + 2 Oxidized ferredoxin (R08689, EC 1.17.7.1). Catalysed by (E)-4-hydroxy-3-methylbut-2-enyl-diphosphate synthase: ispG (GOY12_01455). Alternatively: 1-Hydroxy-2-methyl-2-butenyl 4-diphosphate + H2O + Oxidized flavodoxin <=> 2-C-Methyl-D-erythritol 2,4-cyclodiphosphate + Reduced flavodoxin (R10859, EC 1.17.7.3). Catalysed by (E)-4-hydroxy-3-methylbut-2-enyl-diphosphate synthase: ispG.
Step 7: 1-Hydroxy-2-methyl-2-butenyl 4-diphosphate => Isopentenyl diphosphate. Reaction R05884. No gene is listed for this step.
Step 8: Isopentenyl diphosphate <=> Dimethylallyl diphosphate. Reaction R01123. No gene is listed for this step.

## Further reactions
* trans-Anhydromevalonate 5-phosphate => Isopentenyl phosphate. trans-Anhydromevalonate 5-phosphate <=> Isopentenyl phosphate + CO2 (R12895, EC 4.1.1.126). Catalysed by flavin prenyltransferase: GOY12_03210.
* trans,trans-Farnesyl diphosphate => di-trans,poly-cis-Undecaprenyl diphosphate. trans,trans-Farnesyl diphosphate + 8 Isopentenyl diphosphate <=> di-trans,poly-cis-Undecaprenyl diphosphate + 8 Diphosphate (R06447, EC 2.5.1.31). Catalysed by undecaprenyl diphosphate synthase: uppS (GOY12_01250).
* trans,trans-Farnesyl diphosphate => all-trans-Octaprenyl diphosphate. trans,trans-Farnesyl diphosphate + 5 Isopentenyl diphosphate <=> all-trans-Octaprenyl diphosphate + 5 Diphosphate (R09248, EC 2.5.1.90). Catalysed by octaprenyl-diphosphate synthase: GOY12_03155.
